Lactobacillus plantarum strain RI-029 (Tjmoutinho/Lactobacillus): Valine, leucine and isoleucine degradation
Organism: Lactiplantibacillus plantarum
3 reactions and 1 gene.
The model file names no subsystems; reactions are grouped by the subsystem or pathway that their identifiers have in BiGG, VMH, KEGG or MetaCyc, so a group may be only a fragment of its pathway.

1. L-Isoleucine:2-oxoglutarate aminotransferase (rxn01575_c), EC 2.6.1.42
   2-Oxoglutarate + L-Isoleucine ⇌ L-Glutamate + 3MOP  (cytosol)
   Genes: 1590_._624_._peg_._1223

2. L-Valine:2-oxoglutarate aminotransferase (rxn00903_c), EC 2.6.1.42, 2.6.1.6
   2-Oxoglutarate + L-Valine ⇌ L-Glutamate + 3-Methyl-2-oxobutanoate  (cytosol)
   Genes: 1590_._624_._peg_._1223

3. L-Leucine:2-oxoglutarate aminotransferase (rxn00806_c), EC 2.6.1.42, 2.6.1.6, 2.6.1.67
   2-Oxoglutarate + L-Leucine ⇌ L-Glutamate + 4MOP  (cytosol)
   Genes: 1590_._624_._peg_._1223